One subsystem of Path2Models BMID000000142383, a genome-scale metabolic model of Halanaerobium praevalens (strain ATCC 33744 / DSM 2228 / GSL): 1 reaction and 1 gene.
The model assigns no subsystems; reactions are grouped by the KEGG pathway of their KEGG reaction, so a group may be only a fragment of its pathway. Arrows are two-way because the pipeline did not curate directions.

reaction | equation | compartment | EC | gene rule | PMID
dTDPglucose 4,6-hydro-lyase | H2O + dTDP-4-dehydro-6-deoxy-alpha-D-glucose <=> dTDP-alpha-D-glucose | intracellular | 4.2.1.46 | Hprae_1433 | -

Subsystem: Polyketide sugar unit biosynthesis